L-arabinose degradation I in an organism or community that the file does not name
Subsystem of GCA_003697165.2 (dienerlab/2026_strain_course), a genome-scale metabolic model of an organism or community that the file does not name. It holds 7 reactions and 5 genes.

1. ATP:D-ribulose 5-phosphotransferase (rxn01114_c0), EC 2.7.1.16
   ATP + D-Ribulose → H+ + ADP + D-Ribulose5-phosphate  (cytosol)
   Genes: CP033092_2_3707

2. L-Arabinose aldose-ketose-isomerase (rxn01292_c0), EC 5.3.1.4
   L-Arabinose ⇌ L-Ribulose  (cytosol)
   Genes: CP033092_2_3708

3. ATP:L-ribulose 5-phosphotransferase (rxn01763_c0), EC 2.7.1.16
   ATP + L-Ribulose → H+ + ADP + L-ribulose-5-phosphate  (cytosol)
   Genes: CP033092_2_3707

4. L-ribulose-5-phosphate 4-epimerase (rxn04082_c0), EC 5.1.3.4
   L-ribulose-5-phosphate ⇌ D-Xylulose5-phosphate  (cytosol)
   Genes: CP033092_2_118 or CP033092_2_3709 or CP033092_2_3993

5. L-Arabinose aldose-ketose-isomerase (rxn15244_c0), EC 5.3.1.4
   beta-L-Arabinose ⇌ L-Ribulose  (cytosol)
   Genes: CP033092_2_3708

6. L-Arabinose aldose-ketose-isomerase (rxn15245_c0), EC 5.3.1.4
   alpha-L-Arabinose ⇌ L-Ribulose  (cytosol)
   Genes: CP033092_2_3708

7. ATP:D-ribulose 5-phosphotransferase (rxn15219_c0), EC 2.7.1.16
   ATP + alpha-D-Ribulose → H+ + ADP + D-Ribulose5-phosphate  (cytosol)
   Genes: CP033092_2_3707

Genes: CP033092_2_3707, CP033092_2_3708, CP033092_2_118, CP033092_2_3709, CP033092_2_3993